blankName (QuantitativeBiology/ai-hackathon-humangem): Ether lipid metabolism
Organism: Homo sapiens
16 reactions and 43 genes.

reaction | equation | compartment | EC | gene rule | PMID
MAR00703 | 2 H+ + 2 NADPH + palmitoyl-CoA -> CoA + hexadecanol + 2 NADP+ | peroxisome | 1.2.1.2 | FAR2 or FAR1 | 15220348
MAR00706 | 1-palmitoyl-dihydroxyacetone-phosphate + hexadecanol -> GO3P + H+ + palmitate | peroxisome | 2.3.1.42 | GNPAT | 10215861, 10692424, 10415121
MAR00705 | DHAP + palmitoyl-CoA -> 1-palmitoyl-dihydroxyacetone-phosphate + CoA | peroxisome | 2.3.1.42 | GNPAT | 10215861, 9536089, 11237722, 8186247
MAR00708 | GO3P + H+ + NADPH -> 1-hexadecylglycerol-3-phosphate + NADP+ | cytosol | 2.3.1.42 | GNPAT | 2335525
MAR07598: 1-Alkyl-2-acyl-sn-glycero-3-phosphate phosphohydrolase | 2-acyl-1-alkyl-sn-glycero-3-phosphate + H2O -> 1-alkyl-2-acylglycerol + Pi | cytosol | 3.1.3.4 | PLPP1 or LPIN2 or PLPPR2 or PLPPR4 or PLPPR3 or LPIN3 or LPIN1 or PLPP2 or PLPP5 or PLPP3 or PLPP4 | -
MAR07600 | 1-alkyl-2-acylglycerol + CDP-choline -> 1-radyl-2-acyl-sn-glycero-3-phosphocholine + CMP + H+ | cytosol | 2.7.8.2 | CHPT1 or CEPT1 | -
MAR07615: plasmanylcholine 2-acylhydrolase | 1-radyl-2-acyl-sn-glycero-3-phosphocholine + H2O -> 1-organyl-2-lyso-sn-glycero-3-phosphocholine + H+ + fatty acid pool | cytosol | 3.1.1.4 | PLA2G10 or PLA2G3 or PLA2G4C or PLA2G4A or PLA2G2D or PLA2G12A or PLA2G5 or PLA2G2F or PLA2G4D or PLB1 or PLA2G4F or PLA2G1B or PLAAT3 or PLA2G6 or PLA2G4E or PLA2G2A or PLA2G2E or PLA2G4B | -
MAR07614: Acyl-CoA:1-alkyl-sn-glycero-3-phosphocholine O-acyltransferase | 1-organyl-2-lyso-sn-glycero-3-phosphocholine + acyl-CoA pool -> 1-radyl-2-acyl-sn-glycero-3-phosphocholine + CoA | cytosol | 2.3.1.23 | LPCAT2 or LPCAT3 or LPCAT1 or LPCAT4 | -
MAR07604 | 1-alkenyl-2-acylglycerol + CDP-ethanolamine <-> CMP + H+ + O-1-alk-1-enyl-2-acyl-sn-glycero-3-phosphoethanolamine | cytosol | 2.7.8.1 | CEPT1 or SELENOI | -
MAR07603: plasmenylethanolamine 2-acylhydrolase | H2O + O-1-alk-1-enyl-2-acyl-sn-glycero-3-phosphoethanolamine -> 1-(1-alkenyl)-sn-glycero-3-phosphoethanolamine + H+ + fatty acid pool | cytosol | 3.1.1.4 | PLA2G10 or PLA2G3 or PLA2G4C or PLA2G4A or PLA2G2D or PLA2G12A or PLA2G5 or PLA2G2F or PLA2G4D or PLB1 or PLA2G4F or PLA2G1B or PLAAT3 or PLA2G6 or PLA2G4E or PLA2G2A or PLA2G2E or PLA2G4B | -
MAR07602: Acyl-CoA:1-alkenylglycerophosphoethanolamine O-acyltransferase | 1-(1-alkenyl)-sn-glycero-3-phosphoethanolamine + acyl-CoA pool -> CoA + O-1-alk-1-enyl-2-acyl-sn-glycero-3-phosphoethanolamine | cytosol | 2.3.1.23 | LPCAT2 or LPCAT3 or LPCAT1 or LPCAT4 | -
MAR07605 | H2O + O-1-alk-1-enyl-2-acyl-sn-glycero-3-phosphoethanolamine -> 2-acyl-1-(1-alkenyl)-sn-glycero-3-phosphate + ethanolamine + H+ | cytosol | 3.1.4.4 | PLD1 or PLD2 | -
MAR07606: Lysoplasmalogen ethanolamine phosphohydrolase | 1-(1-alkenyl)-sn-glycero-3-phosphoethanolamine + H2O -> 1-(1-alkenyl)-sn-glycerol + ethanolamine-phosphate + H+ | cytosol | 3.1.4.38 | ENPP6 | -
MAR07607: 1-(1-Alkenyl)-sn-glycero-3-phosphoethanolamine ethanolaminehydrolase | 1-(1-alkenyl)-sn-glycero-3-phosphoethanolamine + H+ + H2O -> 1-(1-alkenyl)-sn-glycero-3-phosphate + ethanolamine | cytosol | 3.1.4.39 | ENPP2 | -
MAR07610: CDP-choline:1-alkyl-2-acetylglycerol cholinephosphotransferase | 1-alkyl-2-acetyl-sn-glycerol + CDP-choline <-> 2-acetyl-1-alkyl-sn-glycero-3-phosphocholine + CMP + H+ | cytosol | 2.7.8.2 | CHPT1 or CEPT1 | -
MAR10061: fatty acyl-CoA reduction | 2 H+ + 2 NADPH + acyl-CoA pool -> CoA + 2 NADP+ + Hydroxy Alkyl Chain | peroxisome | - | FAR2 or FAR1 | -

Genes: FAR2, FAR1, GNPAT, PLPP1, LPIN2, PLPPR2, PLPPR4, PLPPR3, LPIN3, LPIN1, PLPP2, PLPP5, PLPP3, PLPP4, CHPT1, CEPT1, LPCAT2, LPCAT3, LPCAT1, LPCAT4, PLA2G10, PLA2G3, PLA2G4C, PLA2G4A, PLA2G2D, PLA2G12A, PLA2G5, PLA2G2F, PLA2G4D, PLB1, PLA2G4F, PLA2G1B, PLAAT3, PLA2G6, PLA2G4E, PLA2G2A, PLA2G2E, PLA2G4B, SELENOI, PLD1, PLD2, ENPP6, ENPP2